One subsystem of AGORA2 Lactococcus garvieae 8831, a genome-scale metabolic model of Lactococcus garvieae 8831, version 2.01: 3 reactions and 4 genes.
Reactions are grouped by the subsystem they have in other AGORA2 strains.

1. 6, 7-Dihydropteridine Reductase, EC 1.5.1.34
   6,7-dihydrobiopterin + H+ + NADH => NAD+ + 5,6,7,8-tetrahydrobiopterin  (cytoplasm)
   Genes: LG8831_RS0101035 or LG8831_RS0107540 or LG8831_RS0105325
   MetaNetX MNXR97436

2. GTP Cyclohydrolase I, EC 3.5.4.16
   GTP + H2O => 7,8-dihydroneopterin 3-triphosphate(4-) + Formate + H+  (cytoplasm)
   Genes: 913847.4.1498_1.peg
   Rhea 17476; KEGG R00424; MetaNetX MNXR100453

3. NADPH:6, 7-Dihydropteridine Oxidoreductase Ec:1.5.1.34
   6,7-dihydrobiopterin + H+ + NADPH => NADP+ + 5,6,7,8-tetrahydrobiopterin  (cytoplasm)
   Genes: LG8831_RS0105325 or LG8831_RS0101035 or LG8831_RS0107540
   MetaNetX MNXR105334

Genes: LG8831_RS0101035, LG8831_RS0107540, LG8831_RS0105325, 913847.4.1498_1.peg

Subsystem: Tetrahydrobiopterin metabolism